Phenylalanine and Tyrosine Branches from Chorismate in Ruegeria pomeroyi
Subsystem of Silicibacter pomeroyi DSS-3 SEED model (ModelSEED/ProjectNotebooks), a genome-scale metabolic model of Ruegeria pomeroyi. It holds 5 reactions and 4 genes.

- Oxaloacetate + Pretyrosine ⇌ L-Aspartate + Prephenate in the cytosol. L-Aspartate:2-oxoglutarate aminotransferase (EC 2.6.1.57), encoded by (peg.1878) or (peg.2105) or (peg.3550).
- NADP + Prephenate → NADPH + CO2 + p-hydroxyphenylpyruvate in the cytosol. Prephenate:NADP+ oxidoreductase(decarboxylating) (EC 1.3.1.13), encoded by peg.3549.
- 2-Oxoglutarate + L-Tyrosine ⇌ L-Glutamate + p-hydroxyphenylpyruvate in the cytosol. L-Tyrosine:2-oxoglutarate aminotransferase (EC 2.6.1.1), encoded by peg.3550.
- 2-Oxoglutarate + L-Phenylalanine ⇌ L-Glutamate + Phenylpyruvate in the cytosol. L-Phenylalanine:2-oxoglutarate aminotransferase (EC 2.6.1.1), encoded by peg.3550.
- NAD + Prephenate → NADH + CO2 + p-hydroxyphenylpyruvate in the cytosol. Prephenate:NAD+ oxidoreductase(decarboxylating) (EC 1.3.1.12), encoded by peg.3549.